Lactobacillus pentosus KCA1 (Tjmoutinho/Lactobacillus): Sphingolipid metabolism
Organism: Lactiplantibacillus pentosus KCA1
5 reactions and 6 genes.
The model file names no subsystems; reactions are grouped by the subsystem or pathway that their identifiers have in BiGG, VMH, KEGG or MetaCyc, so a group may be only a fragment of its pathway.

reaction | equation | compartment | EC | gene rule | PMID
rxn11567_c: beta-D-Galactosyl-1,4-beta-D-glucosylceramide galactohydrolase | H2O + LacCer <=> Galactose + Glucocerebroside | cytosol | 3.2.1.23 | 1136177_._4_._peg_._2881 or 1136177_._4_._peg_._2904 or 1136177_._4_._peg_._2999 | -
rxn02409_c: beta-D-Galactosyl-1,4-beta-D-glucosylceramide galactohydrolase | H2O + LacCer <=> beta D-Galactose + Glucocerebroside | cytosol | 3.2.1.23 | 1136177_._4_._peg_._2881 or 1136177_._4_._peg_._2904 or 1136177_._4_._peg_._2999 | -
rxn01844_c: Sphingomyelin cholinephosphohydrolase | H2O + Sphingomyelin <=> H+ + Ceramide + Phosphocholine | cytosol | 3.1.4.12 | 1136177_._4_._peg_._2822 | -
rxn02821_c: Acylneuraminyl hydrolase | Neu5Ac + Cerebroside <=> H2O + GM4 | cytosol | 3.2.1.18 | 1136177_._4_._peg_._2303 | -
rxn01414_c: CDPcholine:sphingosine cholinephosphotransferase | CDPcholine + Sphingoid <=> CMP + H+ + Sphingosyl-phosphocholine | cytosol | 2.7.8.10 | 1136177_._4_._peg_._1188 | -